Transport, thylakoid lumen in an organism or community that the file does not name
Subsystem of miCZ_H (jdtibochab/sensitivityAnalysis), a genome-scale metabolic model of an organism or community that the file does not name. It holds 20 reactions and 3 genes.

1. alpha-carotene transport (ACAROtu)
   alpha-Carotene [chloroplast] <=> alpha-Carotene [thylakoid]
   Note: The isoprenoids uptake from the chloroplast are none characterized

2. beta carotene transport (Thylakoid Lumen) (CAROtu)
   beta-Carotene [thylakoid] <=> beta-Carotene [chloroplast]
   Genes: genemark_Scaffold_1057-abinit-gene-0.17
   Note: The isoprenoids uptake from the chloroplast are none characterized

3. chlorophyll a transport, lumen (CHLAtu)
   Chlorophyll a [chloroplast] <=> Chlorophyll a [thylakoid]
   Note: The isoprenoids uptake from the chloroplast are none characterized

4. chlorophyllide b transport, lumen (CHLDBtu)
   Chlorophyllide b [chloroplast] <=> Chlorophyllide b [thylakoid]
   Note: The isoprenoids uptake from the chloroplast are none characterized

5. gamma-carotene transport (GCAROtu)
   gamma-Carotene [chloroplast] <=> gamma-Carotene [thylakoid]
   Note: The isoprenoids uptake from the chloroplast are none characterized

6. Geranylgeranyl diphosphate transport via diffusion, thylakoid lumen (GGDPtu)
   Geranylgeranyl diphosphate [chloroplast] <=> Geranylgeranyl diphosphate [thylakoid]

7. oxidized glutathione transport via diffusion, lumen (GTHOXtu)
   Oxidized glutathione [chloroplast] <=> Oxidized glutathione [thylakoid]

8. reduced glutathione transport via diffusion, lumen (GTHRDtu)
   Reduced glutathione [chloroplast] <=> Reduced glutathione [thylakoid]

9. H2O transport by passive diffusion, Thylakoid Lumen (H2Othu)
   H2O [thylakoid] <=> H2O [chloroplast]
   Genes: maker_Scaffold_899-augustus-gene-0.126
   Note: Homology with a tonoplast intrinsic protein of Pisum sativum

10. proton transport via diffusion, thylakoid lumen (Htu)
   H+ [chloroplast] <=> H+ [thylakoid]

11. Divalent cation (Mg2+) transport system, thylakoid (MG2tu)
   Magnesium [chloroplast] <=> Magnesium [thylakoid]
   Note: Homology with a Divalent cation (Mg2+, Co2+ and Ni2+) transport system, CorA of E. coli (P0ABI4) and Salmonella typhimurium

12. NADPH transport  by free diffusion, Thylakoid Lumen (NADPHtu)
   NADPH [chloroplast] <=> NADPH [thylakoid]

13. NADP transport  by free diffusion, Thylakoid Lumen (NADPtu)
   NADP+ [chloroplast] <=> NADP+ [thylakoid]

14. O2 transport (diffusion), Thylakoid Lumen (O2trhu)
   O2 [chloroplast] <=> O2 [thylakoid]
   Note: The diffusion of O2 between organelles is assumed in green algae

15. Isopentenyl diphosphate transport via diffusion, thylakoid lumen (PDPtu)
   Phytyl diphosphate [chloroplast] <=> Phytyl diphosphate [thylakoid]

16. Diphosphate transport via diffusion, thylakoid lumen (PPItu)
   Diphosphate [chloroplast] <=> Diphosphate [thylakoid]

17. violaxanthin transport, chloroplast (VIOXANth)
   Violaxanthin [cytoplasm] => Violaxanthin [chloroplast]
   Note: Bajguz shows that Chlorella vulgaris can synthesize abscisic acid. This reaction is necessary for abscisic acid production.

18. violaxanthin transport, thylakoid lumen (VIOXANtu)
   Violaxanthin [chloroplast] => Violaxanthin [thylakoid]
   Note: Bajguz shows that Chlorella vulgaris can synthesize abscisic acid. This reaction is necessary for abscisic acid production.

19. chlorophyllide a transport via ABC system, thylakoid lumen (CHLDA1tu)
   ATP [chloroplast] + Chlorophyllide a [thylakoid] + H2O [chloroplast] => ADP [chloroplast] + Chlorophyllide a [chloroplast] + H+ [chloroplast] + Phosphate [chloroplast]
   Genes: genemark_Scaffold_52-abinit-gene-0.21
   Note: The isoprenoids uptake from the chloroplast are none characterized

20. chlorophyllide a transport via ABC system, thylakoid lumen (CHLDA2tu)
   ATP [chloroplast] + Chlorophyllide a [chloroplast] + H2O [chloroplast] => ADP [chloroplast] + Chlorophyllide a [thylakoid] + H+ [chloroplast] + Phosphate [chloroplast]
   Genes: genemark_Scaffold_52-abinit-gene-0.21
   Note: The isoprenoids uptake from the chloroplast are none characterized